Metabolic pathways - Tardiphaga sp. 709 (part 5 of 5)
KEGG pathway tard01100
Organism: Tardiphaga sp. 709 (Prokaryotes > Bacteria > Alphaproteobacteria > Tardiphaga)
The steps and any description are KEGG's general ones. This genome's genes are matched to them by orthology.
Only part of this genome's gene assignments is listed here.

Further reactions
2-Polyprenyl-6-methoxy-1,4-benzoquinone <=> 2-Polyprenyl-3-methyl-6-methoxy-1,4-benzoquinone. 2-Polyprenyl-6-methoxy-1,4-benzoquinone + S-Adenosyl-L-methionine <=> 2-Polyprenyl-3-methyl-6-methoxy-1,4-benzoquinone + S-Adenosyl-L-homocysteine (R08774). Catalysed by demethylmenaquinone methyltransferase / 2-methoxy-6-polyprenyl-1,4-benzoquinol methylase: ubiE.
Links Ubiquinol and Ubiquinone. 2 Ubiquinol + Oxygen + 4 H+ <=> 2 Ubiquinone + 2 H2O + 4 H+ (R11325, EC 7.1.1.7). Catalysed by cytochrome bd ubiquinol oxidase subunit II: cydB (RSO67_16150).
Links Ubiquinol and Ubiquinone. 2 Ubiquinol + Oxygen + 8 H+ <=> 2 Ubiquinone + 2 H2O + 8 H+ (R11335, EC 7.1.1.3). Catalysed by cytochrome o ubiquinol oxidase subunit II: cyoA (RSO67_16840); cytochrome o ubiquinol oxidase subunit I: cyoB (RSO67_16835).
UDP-N-acetylmuramoyl-L-alanyl-gamma-D-glutamyl-meso-2,6-diaminopimelate <=> UDP-N-acetylmuramoyl-L-alanyl-D-glutamyl-6-carboxy-L-lysyl-D-alanyl-D-alanine. ATP + UDP-N-acetylmuramoyl-L-alanyl-gamma-D-glutamyl-meso-2,6-diaminopimelate + D-Alanyl-D-alanine <=> ADP + Orthophosphate + UDP-N-acetylmuramoyl-L-alanyl-D-glutamyl-6-carboxy-L-lysyl-D-alanyl-D-alanine (R04617, EC 6.3.2.10). Catalysed by UDP-N-acetylmuramoyl-tripeptide--D-alanyl-D-alanine ligase: RSO67_26860.
UDP-N-acetylmuramoyl-L-alanyl-D-glutamyl-6-carboxy-L-lysyl-D-alanyl-D-alanine <=> Undecaprenyl-diphospho-N-acetylmuramoyl-L-alanyl-D-glutamyl-meso-2,6-diaminopimeloyl-D-alanyl-D-alanine. UDP-N-acetylmuramoyl-L-alanyl-D-glutamyl-6-carboxy-L-lysyl-D-alanyl-D-alanine + di-trans,poly-cis-Undecaprenyl phosphate <=> UMP + Undecaprenyl-diphospho-N-acetylmuramoyl-L-alanyl-D-glutamyl-meso-2,6-diaminopimeloyl-D-alanyl-D-alanine (R05630, EC 2.7.8.13). Catalysed by phospho-N-acetylmuramoyl-pentapeptide-transferase: mraY (RSO67_26865).
Undecaprenyl-diphospho-N-acetylmuramoyl-L-alanyl-D-glutamyl-meso-2,6-diaminopimeloyl-D-alanyl-D-alanine <=> Undecaprenyl-diphospho-N-acetylmuramoyl-(N-acetylglucosamine)-L-alanyl-D-glutamyl-meso-2,6-diaminopimeloyl-D-alanyl-D-alanine. Undecaprenyl-diphospho-N-acetylmuramoyl-L-alanyl-D-glutamyl-meso-2,6-diaminopimeloyl-D-alanyl-D-alanine + UDP-N-acetyl-alpha-D-glucosamine <=> Undecaprenyl-diphospho-N-acetylmuramoyl-(N-acetylglucosamine)-L-alanyl-D-glutamyl-meso-2,6-diaminopimeloyl-D-alanyl-D-alanine + UDP (R05032, EC 2.4.1.227). Catalysed by UDP-N-acetylglucosamine--N-acetylmuramyl-(pentapeptide) pyrophosphoryl-undecaprenol N-acetylglucosamine transferase: murG (RSO67_26885).
UDP-glucose <=> D-Glucose 1-phosphate. UDP-glucose + H2O <=> UMP + D-Glucose 1-phosphate (R00287, EC 3.6.1.9). Catalysed by nucleoside triphosphate diphosphatase: mazG.
alpha,alpha'-Trehalose 6-phosphate <=> alpha,alpha-Trehalose. alpha,alpha'-Trehalose 6-phosphate + H2O <=> alpha,alpha-Trehalose + Orthophosphate (R02778, EC 3.1.3.12). Catalysed by trehalose 6-phosphate phosphatase: otsB (RSO67_16050).
D-Glucuronolactone <=> D-Glucarate. D-Glucuronolactone + NAD+ + 2 H2O <=> D-Glucarate + NADH + H+ (R02957, EC 1.2.1.3). Catalysed by aldehyde dehydrogenase (NAD+): RSO67_25355, RSO67_25720.
O-Succinyl-L-homoserine <=> L-Homocysteine. O-Succinyl-L-homoserine + Hydrogen sulfide <=> L-Homocysteine + Succinate (R01288, EC 2.5.1.-). Catalysed by O-succinylhomoserine sulfhydrylase: RSO67_19785.
Indole-3-acetaldehyde <=> Indole-3-acetate. Indole-3-acetaldehyde + NAD+ + H2O <=> Indole-3-acetate + NADH + H+ (R02678, EC 1.2.1.3). Catalysed by aldehyde dehydrogenase (NAD+): RSO67_25355, RSO67_25720.
(Indol-3-yl)acetamide <=> Indole-3-acetate. (Indol-3-yl)acetamide + H2O <=> Indole-3-acetate + Ammonia (R03096, EC 3.5.1.4). Catalysed by amidase: RSO67_01230, RSO67_22075.
(Indol-3-yl)acetamide <=> 3-Indoleacetonitrile. (Indol-3-yl)acetamide <=> 3-Indoleacetonitrile + H2O (R04020, EC 4.2.1.84). Catalysed by nitrile hydratase subunit alpha: nthA (RSO67_01465); nitrile hydratase subunit beta: nthB (RSO67_01470), nthB (RSO67_11390).
3-Indoleacetonitrile <=> Indole-3-acetate. 3-Indoleacetonitrile + 2 H2O <=> Indole-3-acetate + Ammonia (R03093, EC 3.5.5.1). Catalysed by nitrilase: RSO67_11620, RSO67_19340.
3-Hydroxyanthranilate <=> Cinnavalininate. 2 3-Hydroxyanthranilate + 4 Oxygen <=> Cinnavalininate + 2 Superoxide + 2 Hydrogen peroxide + 2 H+ (R02670, EC 1.11.1.21). Catalysed by catalase-peroxidase: katG.
Nicotinate D-ribonucleotide <=> Nicotinate. Nicotinate D-ribonucleotide + Diphosphate + ADP + Orthophosphate <=> Nicotinate + 5-Phospho-alpha-D-ribose 1-diphosphate + ATP + H2O + H+ (R01724, EC 6.3.4.21). Catalysed by nicotinate phosphoribosyltransferase: pncB (RSO67_28640).
Nicotinate <=> Nicotinamide. Nicotinamide + H2O <=> Nicotinate + Ammonia (R01268, EC 3.5.1.19). Catalysed by nicotinamidase/pyrazinamidase: pncA (RSO67_17920).
Nicotinate D-ribonucleotide <=> Deamino-NAD+. Deamino-NAD+ + H2O <=> AMP + Nicotinate D-ribonucleotide (R03004, EC 3.6.1.22, 3.6.1.9). Catalysed by NAD+ diphosphatase: nudC (RSO67_21015); nucleoside triphosphate diphosphatase: mazG.
Nicotinate D-ribonucleotide <=> Nicotinate D-ribonucleoside. Nicotinate D-ribonucleotide + H2O <=> Nicotinate D-ribonucleoside + Orthophosphate (R03346, EC 3.1.3.5). Catalysed by 5'/3'-nucleotidase: surE.
NAD+ <=> NADP+. NADPH + NAD+ <=> NADP+ + NADH (R00112, EC 1.6.1.1). Catalysed by NAD(P) transhydrogenase: sthA (RSO67_16265).
dGDP <=> dGTP. dGTP + Pyruvate <=> dGDP + Phosphoenolpyruvate (R01858, EC 2.7.1.40). Catalysed by pyruvate kinase: pyk.
dGDP <=> dGMP. ATP + dGMP <=> ADP + dGDP (R02090, EC 2.7.4.8). Catalysed by guanylate kinase: gmk.
dCDP <=> dCMP. ATP + dCMP <=> ADP + dCDP (R01665, EC 2.7.4.25). Catalysed by CMP/dCMP kinase: cmk.
L-Alanine <=> D-Alanine (R00401, EC 5.1.1.1). Catalysed by alanine racemase: alr (RSO67_04210), alr (RSO67_19400).
2,3-Dihydroxytoluene <=> 2-Hydroxy-6-keto-2,4-heptadienoate. 2,3-Dihydroxytoluene + Oxygen <=> 2-Hydroxy-6-keto-2,4-heptadienoate (R04089, EC 1.13.11.2). Catalysed by catechol 2,3-dioxygenase: RSO67_24260.
Formate <=> CO2. Formate + NAD+ <=> H+ + CO2 + NADH (R00519, EC 1.17.1.9). Catalysed by formate dehydrogenase major subunit: fdhF (RSO67_15505); formate dehydrogenase iron-sulfur subunit: RSO67_15510.
Formyl-CoA <=> Oxalyl-CoA. Oxalyl-CoA <=> Formyl-CoA + CO2 (R01908, EC 4.1.1.8). Catalysed by oxalyl-CoA decarboxylase: oxc (RSO67_28625).
Formyl-CoA + Oxalate <=> Oxalyl-CoA + Formate. Formyl-CoA + Oxalate <=> Formate + Oxalyl-CoA (R07290, EC 2.8.3.16). Catalysed by formyl-CoA transferase: frc (RSO67_28620).
L-Citrulline <=> L-Arginine. L-Arginine + H2O <=> L-Citrulline + Ammonia (R00552, EC 3.5.3.6). Catalysed by arginine deiminase: arcA (RSO67_15915).
4-Guanidinobutanamide <=> 4-Guanidinobutanoate. 4-Guanidinobutanamide + H2O <=> 4-Guanidinobutanoate + Ammonia (R03180, EC 3.5.1.4). Catalysed by amidase: RSO67_01230, RSO67_22075.
D-Arginine <=> 5-Guanidino-2-oxopentanoate. D-Arginine + 2-Oxo acid <=> 5-Guanidino-2-oxopentanoate + D-Amino acid (R02924, EC 2.6.1.21). Catalysed by D-alanine transaminase: RSO67_01555.
Indole <=> L-Tryptophan. L-Serine + Indole <=> L-Tryptophan + H2O (R00674, EC 4.2.1.20). Catalysed by tryptophan synthase alpha chain: trpA.
Pyridoxal phosphate <=> Pyridoxamine phosphate. Pyridoxamine phosphate + H2O + Oxygen <=> Pyridoxal phosphate + Ammonia + Hydrogen peroxide (R00277, EC 1.4.3.5). Catalysed by pyridoxamine 5'-phosphate oxidase: pdxH.
D-Gluconic acid <=> D-Glucono-1,5-lactone. D-Glucono-1,5-lactone + H2O <=> D-Gluconic acid (R01519, EC 3.1.1.17). Catalysed by gluconolactonase: RSO67_07685.
dTTP <=> dTMP. dTTP + H2O <=> dTMP + Diphosphate (R11323, EC 3.6.1.9). Catalysed by nucleoside triphosphate diphosphatase: mazG.
Thymidine <=> dTMP. dTMP + H2O <=> Thymidine + Orthophosphate (R01569, EC 3.1.3.5). Catalysed by 5'/3'-nucleotidase: surE.
Pimeloyl-CoA <=> 6-Carboxyhex-2-enoyl-CoA. Pimeloyl-CoA + NAD+ <=> 6-Carboxyhex-2-enoyl-CoA + NADH + H+ (R05311, EC 1.3.1.62). Catalysed by pimeloyl-CoA dehydrogenase large subunit: pimC (RSO67_24500); pimeloyl-CoA dehydrogenase small subunit: pimD (RSO67_24505).
3-Hydroxypimeloyl-CoA <=> 3-Oxopimeloyl-CoA. 3-Hydroxypimeloyl-CoA + NAD+ <=> 3-Oxopimeloyl-CoA + NADH + H+ (R05305, EC 1.1.1.35). Catalysed by 3-hydroxyacyl-CoA dehydrogenase: RSO67_24485.
Biotin <=> Biotinyl-5'-AMP. ATP + Biotin <=> Diphosphate + Biotinyl-5'-AMP (R01074, EC 6.3.4.15). Catalysed by BirA family transcriptional regulator, biotin operon repressor / biotin---[acetyl-CoA-carboxylase] ligase: RSO67_00240.
Biotinyl-5'-AMP <=> Holo-[carboxylase]. Biotinyl-5'-AMP + Apo-[carboxylase] <=> AMP + Holo-[carboxylase] (R05145, EC 6.3.4.15). Catalysed by BirA family transcriptional regulator, biotin operon repressor / biotin---[acetyl-CoA-carboxylase] ligase: RSO67_00240.
(S)-Allantoin <=> (R)(-)-Allantoin (R03925, EC 5.1.99.3). Catalysed by allantoin racemase: RSO67_21885.
Urea-1-carboxylate <=> CO2. Urea-1-carboxylate + H2O <=> 2 CO2 + 2 Ammonia (R00005, EC 3.5.1.54). Catalysed by allophanate hydrolase: atzF (RSO67_10465), atzF (RSO67_19660).
Urea <=> HCO3-. Urea + 2 H2O <=> HCO3- + 2 Ammonia (R13420, EC 3.5.1.5). Catalysed by urease subunit alpha: ureC (RSO67_24745).
HCO3- <=> CO2. HCO3- + H+ <=> CO2 + H2O (R10092, EC 4.2.1.1). Catalysed by carbonic anhydrase: RSO67_18620.
Maltose <=> D-Glucose. Amylose + n D-Glucose <=> n Maltose (R05196, EC 2.4.1.25). Catalysed by 4-alpha-glucanotransferase: malQ.
Tetrahydrobiopterin <=> 4a-Hydroxytetrahydrobiopterin. L-Phenylalanine + Tetrahydrobiopterin + Oxygen <=> L-Tyrosine + 4a-Hydroxytetrahydrobiopterin (R07211, EC 1.14.16.1). Catalysed by phenylalanine-4-hydroxylase: phhA.
Reduced FMN <=> FMN. Reduced FMN + NADP+ <=> FMN + NADPH + H+ (R05706, EC 1.5.1.38). Catalysed by FMN reductase: RSO67_11430.
Reduced FMN <=> Dimethylbenzimidazole. Reduced FMN + Oxygen <=> Dimethylbenzimidazole + D-Erythrose 4-phosphate + H2O (R09083, EC 1.13.11.79). Catalysed by 5,6-dimethylbenzimidazole synthase: bluB (RSO67_05520).
2-Hydroxyhepta-2,4-dienedioate <=> 2,4-Dihydroxyhept-2-enedioate. 2-Hydroxyhepta-2,4-dienedioate + H2O <=> 2,4-Dihydroxyhept-2-enedioate (R06897, EC 4.2.1.-). Catalysed by 2-oxo-hept-3-ene-1,7-dioate hydratase: hpaH (RSO67_07595), hpaH (RSO67_21175).
2-Oxohept-3-enedioate <=> 2,4-Dihydroxyhept-2-enedioate. 2-Oxohept-3-enedioate + H2O <=> 2,4-Dihydroxyhept-2-enedioate (R04132, EC 4.2.1.-). Catalysed by 2-oxo-hept-3-ene-1,7-dioate hydratase: hpaH.
Formaldehyde <=> S-(Hydroxymethyl)glutathione. Glutathione + Formaldehyde <=> S-(Hydroxymethyl)glutathione (R06982, EC 4.4.1.22). Catalysed by S-(hydroxymethyl)glutathione synthase: gfa (RSO67_12550).
S-(Hydroxymethyl)glutathione <=> S-Formylglutathione. S-(Hydroxymethyl)glutathione + NAD+ <=> S-Formylglutathione + NADH + H+ (R06983, EC 1.1.1.284). Catalysed by S-(hydroxymethyl)glutathione dehydrogenase / alcohol dehydrogenase: RSO67_29235.
S-Formylglutathione <=> Formate. S-Formylglutathione + H2O <=> Formate + Glutathione (R00527, EC 3.1.2.12). Catalysed by S-formylglutathione hydrolase: fghA (RSO67_12660).
Methyl acetate <=> Acetate. Methyl acetate + H2O <=> Acetate + Methanol (R10705, EC 3.1.1.114). Catalysed by methyl acetate hydrolase: RSO67_16990.
Molybdoenzyme molybdenum cofactor <=> Guanylyl molybdenum cofactor. Molybdoenzyme molybdenum cofactor + GTP <=> Guanylyl molybdenum cofactor + Diphosphate (R11581, EC 2.7.7.77). Catalysed by molybdenum cofactor guanylyltransferase: mobA (RSO67_26085).
Ureidoacrylate <=> Aminoacrylate. Ureidoacrylate + H2O <=> Aminoacrylate + Carbamate (R09980, EC 3.5.1.110). Catalysed by ureidoacrylate peracid hydrolase: rutB.
Propanoate <=> Propanoyl-CoA. ATP + Propanoate + CoA <=> AMP + Diphosphate + Propanoyl-CoA (R00925, EC 6.2.1.1). Catalysed by acetyl-CoA synthetase: acs.
Propanoate <=> Propanoyl phosphate. ATP + Propanoate <=> ADP + Propanoyl phosphate (R01353, EC 2.7.2.1). Catalysed by acetate kinase: RSO67_12450.
4-Aminobutyraldehyde <=> 4-Aminobutanoate. 4-Aminobutyraldehyde + NADP+ + H2O <=> 4-Aminobutanoate + NADPH + H+ (R01986, EC 1.2.1.3). Catalysed by aldehyde dehydrogenase (NAD+): RSO67_25355, RSO67_25720.
4-Aminobutyraldehyde <=> 4-Aminobutanoate. 4-Aminobutyraldehyde + NAD+ + H2O <=> 4-Aminobutanoate + NADH + H+ (R02549, EC 1.2.1.3). Catalysed by aldehyde dehydrogenase (NAD+): RSO67_25355, RSO67_25720.
3,4-Dihydroxymandelaldehyde <=> 3,4-Dihydroxyphenylethyleneglycol. 3,4-Dihydroxyphenylethyleneglycol + NAD+ <=> 3,4-Dihydroxymandelaldehyde + NADH + H+ (R04880, EC 1.1.1.1). Catalysed by S-(hydroxymethyl)glutathione dehydrogenase / alcohol dehydrogenase: RSO67_29235.
N-Methylhydantoin <=> N-Carbamoylsarcosine. ATP + N-Methylhydantoin + 2 H2O <=> ADP + Orthophosphate + N-Carbamoylsarcosine (R03187, EC 3.5.2.14). Catalysed by N-methylhydantoinase B: RSO67_25805.
L-Glutamate 5-semialdehyde <=> L-Glutamate. L-Glutamate 5-semialdehyde + NAD+ + H2O <=> L-Glutamate + NADH + H+ (R00245, EC 1.2.1.88). Catalysed by RHH-type transcriptional regulator, proline utilization regulon repressor / proline dehydrogenase / delta 1-pyrroline-5-carboxylate dehydrogenase: putA.
3'-Phosphoadenylyl sulfate <=> Adenylyl sulfate. 3'-Phosphoadenylyl sulfate + H2O <=> Adenylyl sulfate + Orthophosphate (R00508, EC 3.1.3.7). Catalysed by 3'(2'), 5'-bisphosphate nucleotidase: cysQ (RSO67_25880).
sn-Glycerol 3-phosphate <=> Glycerol. ATP + Glycerol <=> ADP + sn-Glycerol 3-phosphate (R00847, EC 2.7.1.30). Catalysed by glycerol kinase: glpK (RSO67_24520).
sn-Glycerol 3-phosphate <=> Glycerone phosphate. sn-Glycerol 3-phosphate + FAD <=> Glycerone phosphate + FADH2 (R00848, EC 1.1.5.3). Catalysed by glycerol-3-phosphate dehydrogenase: glpD (RSO67_21730).
sn-Glycerol 3-phosphate <=> 1-Acyl-sn-glycerol 3-phosphate. Acyl phosphate + sn-Glycerol 3-phosphate <=> 1-Acyl-sn-glycerol 3-phosphate + Orthophosphate (R12241, EC 2.3.1.275). Catalysed by acyl phosphate:glycerol-3-phosphate acyltransferase: plsY (RSO67_05110).
Ethanolamine <=> Acetaldehyde. Ethanolamine <=> Acetaldehyde + Ammonia (R00749, EC 4.3.1.7). Catalysed by ethanolamine ammonia-lyase small subunit: eutC (RSO67_07485).
CDP-diacylglycerol <=> Phosphatidylglycerophosphate. CDP-diacylglycerol + sn-Glycerol 3-phosphate <=> CMP + Phosphatidylglycerophosphate (R01801, EC 2.7.8.5). Catalysed by CDP-diacylglycerol---glycerol-3-phosphate 3-phosphatidyltransferase: pgsA (RSO67_23695).
D-Ornithine <=> 5-Amino-2-oxopentanoic acid. D-Ornithine + 2-Oxo acid <=> 5-Amino-2-oxopentanoic acid + D-Amino acid (R02459, EC 2.6.1.21). Catalysed by D-alanine transaminase: RSO67_01555.
Glutathione disulfide <=> Glutathione. 2 Glutathione + NADP+ <=> Glutathione disulfide + NADPH + H+ (R00115, EC 1.8.1.7). Catalysed by glutathione reductase (NADPH): gor (RSO67_28825).
Peptide <=> L-Proline. Peptide + H2O <=> L-Proline + Peptide (R00135, EC 3.4.11.5). Catalysed by proline iminopeptidase: pip (RSO67_26240).
4-Hydroxy-2-oxoglutarate <=> Glyoxylate. 4-Hydroxy-2-oxoglutarate <=> Pyruvate + Glyoxylate (R00470, EC 4.1.3.42). Catalysed by 2-dehydro-3-deoxyphosphogluconate aldolase / (4S)-4-hydroxy-2-oxoglutarate aldolase: eda.
Nitrile <=> Ammonia. Nitrile + 2 H2O <=> Carboxylate + Ammonia (R00540, EC 3.5.5.1). Catalysed by nitrilase: RSO67_11620, RSO67_19340.
L-Asparagine <=> L-Aspartate. ATP + L-Aspartate + L-Glutamine + H2O <=> AMP + Diphosphate + L-Asparagine + L-Glutamate (R00578, EC 6.3.5.4). Catalysed by asparagine synthase (glutamine-hydrolysing): asnB (RSO67_19195), asnB (RSO67_29065).
ITP <=> IMP. ITP + H2O <=> IMP + Diphosphate (R00720, EC 3.6.1.66). Catalysed by XTP/dITP diphosphohydrolase: rdgB; nucleoside triphosphate diphosphatase: mazG.
ITP <=> IDP. ATP + IDP <=> ADP + ITP (R00722, EC 2.7.4.6). Catalysed by nucleoside-diphosphate kinase: ndk.
Ethanol <=> Acetaldehyde. Ethanol + NAD+ <=> Acetaldehyde + NADH + H+ (R00754, EC 1.1.1.1). Catalysed by S-(hydroxymethyl)glutathione dehydrogenase / alcohol dehydrogenase: RSO67_29235.
Acyl-[acyl-carrier protein] <=> trans-2,3-Dehydroacyl-[acyl-carrier protein]. Acyl-[acyl-carrier protein] + NADP+ <=> trans-2,3-Dehydroacyl-[acyl-carrier protein] + NADPH + H+ (R01404, EC 1.3.1.10). Catalysed by enoyl-[acyl-carrier protein] reductase I: fabI.
Cob(I)alamin <=> Cobamide coenzyme. ATP + Cob(I)alamin <=> Triphosphate + Cobamide coenzyme (R01492, EC 2.5.1.17). Catalysed by cob(I)alamin adenosyltransferase: cobO.
Deoxycytidine <=> dCMP. dCMP + H2O <=> Deoxycytidine + Orthophosphate (R01664, EC 3.1.3.5). Catalysed by 5'/3'-nucleotidase: surE.
Pyridoxal <=> Pyridoxamine. Pyridoxamine + H2O + Oxygen <=> Pyridoxal + Ammonia + Hydrogen peroxide (R01710, EC 1.4.3.5). Catalysed by pyridoxamine 5'-phosphate oxidase: pdxH.
Pyridoxal <=> Pyridoxine. Pyridoxine + Oxygen <=> Pyridoxal + Hydrogen peroxide (R01711, EC 1.4.3.5). Catalysed by pyridoxamine 5'-phosphate oxidase: pdxH.
O-Acetyl-L-homoserine <=> L-Homoserine. Acetyl-CoA + L-Homoserine <=> CoA + O-Acetyl-L-homoserine (R01776, EC 2.3.1.31). Catalysed by homoserine O-acetyltransferase/O-succinyltransferase: RSO67_14395, RSO67_26645.
Imidazole-4-acetaldehyde <=> Imidazole-4-acetate. Imidazole-4-acetaldehyde + NAD+ + H2O <=> Imidazole-4-acetate + NADH + H+ (R04065, EC 1.2.1.3). Catalysed by aldehyde dehydrogenase (NAD+): RSO67_25355, RSO67_25720.
Nicotinamide-beta-riboside <=> Nicotinamide D-ribonucleotide. Nicotinamide D-ribonucleotide + H2O <=> Nicotinamide-beta-riboside + Orthophosphate (R02323, EC 3.1.3.5). Catalysed by 5'/3'-nucleotidase: surE.
Nicotinamide D-ribonucleotide <=> NAD+. NAD+ + H2O <=> AMP + Nicotinamide D-ribonucleotide (R00103, EC 3.6.1.22, 3.6.1.9). Catalysed by NAD+ diphosphatase: nudC; nucleoside triphosphate diphosphatase: mazG.
Nicotinamide D-ribonucleotide <=> NAD+. ATP + Nicotinamide D-ribonucleotide <=> Diphosphate + NAD+ (R00137, EC 2.7.7.18). Catalysed by nicotinate-nucleotide adenylyltransferase: RSO67_17380.
Deoxyuridine <=> dUMP. dUMP + H2O <=> Deoxyuridine + Orthophosphate (R02102, EC 3.1.3.5). Catalysed by 5'/3'-nucleotidase: surE.
3-Oxoacyl-[acyl-carrier protein] <=> (3R)-3-Hydroxyacyl-[acyl-carrier protein]. (3R)-3-Hydroxyacyl-[acyl-carrier protein] + NADP+ <=> 3-Oxoacyl-[acyl-carrier protein] + NADPH + H+ (R02767, EC 1.1.1.100). Catalysed by 3-oxoacyl-[acyl-carrier protein] reductase: RSO67_13880, RSO67_15415.
(3R)-3-Hydroxyacyl-[acyl-carrier protein] <=> trans-2,3-Dehydroacyl-[acyl-carrier protein]. (3R)-3-Hydroxyacyl-[acyl-carrier protein] <=> trans-2,3-Dehydroacyl-[acyl-carrier protein] + H2O (R10208, EC 4.2.1.59). Catalysed by 3-hydroxyacyl-[acyl-carrier protein] dehydratase / trans-2-decenoyl-[acyl-carrier protein] isomerase: fabA.
UDP-N-acetylmuramoyl-L-alanine <=> UDP-N-acetylmuramoyl-L-alanyl-D-glutamate. ATP + UDP-N-acetylmuramoyl-L-alanine + D-Glutamate <=> ADP + Orthophosphate + UDP-N-acetylmuramoyl-L-alanyl-D-glutamate (R02783, EC 6.3.2.9). Catalysed by UDP-N-acetylmuramoylalanine--D-glutamate ligase: murD (RSO67_26870).
UDP-N-acetylmuramoyl-L-alanyl-gamma-D-glutamyl-L-lysine <=> UDPMurNAc(oyl-L-Ala-D-gamma-Glu-L-Lys-D-Ala-D-Ala). ATP + UDP-N-acetylmuramoyl-L-alanyl-gamma-D-glutamyl-L-lysine + D-Alanyl-D-alanine <=> ADP + Orthophosphate + UDPMurNAc(oyl-L-Ala-D-gamma-Glu-L-Lys-D-Ala-D-Ala) (R04573, EC 6.3.2.10). Catalysed by UDP-N-acetylmuramoyl-tripeptide--D-alanyl-D-alanine ligase: RSO67_26860.
UDPMurNAc(oyl-L-Ala-D-gamma-Glu-L-Lys-D-Ala-D-Ala) <=> MurAc(oyl-L-Ala-D-gamma-Glu-L-Lys-D-Ala-D-Ala)-diphospho-undecaprenol. UDPMurNAc(oyl-L-Ala-D-gamma-Glu-L-Lys-D-Ala-D-Ala) + di-trans,poly-cis-Undecaprenyl phosphate <=> UMP + MurAc(oyl-L-Ala-D-gamma-Glu-L-Lys-D-Ala-D-Ala)-diphospho-undecaprenol (R05629, EC 2.7.8.13). Catalysed by phospho-N-acetylmuramoyl-pentapeptide-transferase: mraY.
MurAc(oyl-L-Ala-D-gamma-Glu-L-Lys-D-Ala-D-Ala)-diphospho-undecaprenol <=> Undecaprenyl-diphospho-N-acetylmuramoyl-(N-acetylglucosamine)-L-alanyl-gamma-D-glutamyl-L-lysyl-D-alanyl-D-alanine. MurAc(oyl-L-Ala-D-gamma-Glu-L-Lys-D-Ala-D-Ala)-diphospho-undecaprenol + UDP-N-acetyl-alpha-D-glucosamine <=> Undecaprenyl-diphospho-N-acetylmuramoyl-(N-acetylglucosamine)-L-alanyl-gamma-D-glutamyl-L-lysyl-D-alanyl-D-alanine + UDP (R05662, EC 2.4.1.227). Catalysed by UDP-N-acetylglucosamine--N-acetylmuramyl-(pentapeptide) pyrophosphoryl-undecaprenol N-acetylglucosamine transferase: murG.
XTP <=> Xanthosine 5'-phosphate. XTP + H2O <=> Xanthosine 5'-phosphate + Diphosphate (R02720, EC 3.6.1.66). Catalysed by XTP/dITP diphosphohydrolase: rdgB.
Pantetheine <=> Pantetheine 4'-phosphate. ATP + Pantetheine <=> ADP + Pantetheine 4'-phosphate (R02971, EC 2.7.1.33). Catalysed by type I pantothenate kinase: coaA.
UDP-N-acetylmuramoyl-L-alanine <=> UDP-N-acetylmuramate. ATP + UDP-N-acetylmuramate + L-Alanine <=> ADP + Orthophosphate + UDP-N-acetylmuramoyl-L-alanine (R03193, EC 6.3.2.8). Catalysed by UDP-N-acetylmuramate--alanine ligase: murC (RSO67_26905).
4-Trimethylammoniobutanal <=> 4-Trimethylammoniobutanoate. 4-Trimethylammoniobutanal + NAD+ + H2O <=> 4-Trimethylammoniobutanoate + NADH + H+ (R03283, EC 1.2.1.3). Catalysed by aldehyde dehydrogenase (NAD+): RSO67_25355, RSO67_25720.
3-Carboxy-cis,cis-muconate <=> 3,4-Dihydroxybenzoate. 3,4-Dihydroxybenzoate + Oxygen <=> 3-Carboxy-cis,cis-muconate (R01631, EC 1.13.11.3). Catalysed by protocatechuate 3,4-dioxygenase, alpha subunit: pcaG (RSO67_21505); protocatechuate 3,4-dioxygenase, beta subunit: pcaH (RSO67_21510).
2-Carboxy-2,5-dihydro-5-oxofuran-2-acetate <=> 2-Oxo-2,3-dihydrofuran-5-acetate. 2-Carboxy-2,5-dihydro-5-oxofuran-2-acetate <=> 2-Oxo-2,3-dihydrofuran-5-acetate + CO2 (R03470, EC 4.1.1.44). Catalysed by 4-carboxymuconolactone decarboxylase: RSO67_06935, RSO67_16180.
3'-AMP <=> Adenosine. 3'-AMP + H2O <=> Adenosine + Orthophosphate (R01562, EC 3.1.3.6). Catalysed by 5'/3'-nucleotidase: surE.
3'-UMP <=> Uridine. 3'-UMP + H2O <=> Uridine + Orthophosphate (R01877, EC 3.1.3.6). Catalysed by 5'/3'-nucleotidase: surE.
Cyanate <=> Carbamate. Cyanate + H+ + HCO3- <=> CO2 + Carbamate (R03546, EC 4.2.1.104). Catalysed by cyanate lyase: cynS (RSO67_07280).
Carbamate <=> Carbamoyl phosphate. ATP + Carbamate <=> ADP + Carbamoyl phosphate (R01395, EC 6.3.5.5). Catalysed by carbamoyl-phosphate synthase large subunit: carB; carbamoyl-phosphate synthase small subunit: carA.
Phylloquinone <=> Phylloquinol. Phylloquinone + NADH + H+ <=> Phylloquinol + NAD+ (R03816, EC 1.6.5.2). Catalysed by NAD(P)H dehydrogenase (quinone): wrbA.
Glutaminyl-tRNA <=> L-Glutamyl-tRNA(Gln). Glutaminyl-tRNA + L-Glutamate + Orthophosphate + ADP <=> L-Glutamyl-tRNA(Gln) + L-Glutamine + ATP + H2O (R03905, EC 6.3.5.7). Catalysed by aspartyl-tRNA(Asn)/glutamyl-tRNA(Gln) amidotransferase subunit A: gatA (RSO67_05045); aspartyl-tRNA(Asn)/glutamyl-tRNA(Gln) amidotransferase subunit B: gatB (RSO67_05030); aspartyl-tRNA(Asn)/glutamyl-tRNA(Gln) amidotransferase subunit C: gatC (RSO67_05055).
3'-CMP <=> Cytidine. 3'-CMP + H2O <=> Cytidine + Orthophosphate (R02370, EC 3.1.3.6). Catalysed by 5'/3'-nucleotidase: surE.
3-Hydroxyisovaleryl-CoA <=> 3-Methylcrotonyl-CoA. 3-Hydroxyisovaleryl-CoA <=> 3-Methylcrotonyl-CoA + H2O (R04137, EC 4.2.1.17). Catalysed by enoyl-CoA hydratase: RSO67_28065.
(2S,3S)-3-Hydroxy-2-methylbutanoyl-CoA <=> 2-Methylbut-2-enoyl-CoA. (2S,3S)-3-Hydroxy-2-methylbutanoyl-CoA <=> 2-Methylbut-2-enoyl-CoA + H2O (R04204, EC 4.2.1.17). Catalysed by enoyl-CoA hydratase: RSO67_28065.
2-Methylbut-2-enoyl-CoA <=> (S)-2-Methylbutanoyl-CoA. (S)-2-Methylbutanoyl-CoA + Acceptor <=> 2-Methylbut-2-enoyl-CoA + Reduced acceptor (R03172, EC 1.3.8.7). Catalysed by acyl-CoA dehydrogenase: RSO67_15305, RSO67_22490.
5-Hydroxyindoleacetaldehyde <=> 5-Hydroxyindoleacetate. 5-Hydroxyindoleacetaldehyde + NAD+ + H2O <=> 5-Hydroxyindoleacetate + H+ + NADH (R04903, EC 1.2.1.3). Catalysed by aldehyde dehydrogenase (NAD+): RSO67_25355, RSO67_25720.
L-Selenocystathionine <=> Selenohomocysteine. L-Selenocystathionine + H2O <=> Selenohomocysteine + Ammonia + Pyruvate (R04941, EC 4.4.1.13). Catalysed by cysteine-S-conjugate beta-lyase: metC.
Selenohomocysteine <=> L-Selenomethionine. Selenohomocysteine + 5-Methyltetrahydropteroyltri-L-glutamate <=> L-Selenomethionine + Tetrahydropteroyltri-L-glutamate (R09365, EC 2.1.1.13, 2.1.1.14). Catalysed by 5-methyltetrahydrofolate--homocysteine methyltransferase: metH; 5-methyltetrahydropteroyltriglutamate--homocysteine methyltransferase: RSO67_06665.
L-Selenomethionine <=> Selenomethionyl-tRNA(Met). ATP + L-Selenomethionine + tRNA(Met) <=> AMP + Diphosphate + Selenomethionyl-tRNA(Met) (R04773, EC 6.1.1.10). Catalysed by methionyl-tRNA synthetase: metG (RSO67_01405).
Guanosine 3'-phosphate <=> Guanosine. Guanosine 3'-phosphate + H2O <=> Guanosine + Orthophosphate (R02148, EC 3.1.3.6). Catalysed by 5'/3'-nucleotidase: surE.
trans-3-Chloroacrylic acid <=> trans-3-Chloroallyl aldehyde. trans-3-Chloroallyl aldehyde + H2O <=> trans-3-Chloroacrylic acid + 2 H+ (R05237, EC 1.2.1.3). Catalysed by aldehyde dehydrogenase (NAD+): RSO67_25355, RSO67_25720.
trans-3-Chloroallyl aldehyde <=> trans-3-Chloro-2-propene-1-ol. trans-3-Chloro-2-propene-1-ol + NAD+ <=> trans-3-Chloroallyl aldehyde + NADH + H+ (R05233, EC 1.1.1.1). Catalysed by S-(hydroxymethyl)glutathione dehydrogenase / alcohol dehydrogenase: RSO67_29235.
cis-3-Chloroacrylic acid <=> cis-3-Chloroallyl aldehyde. cis-3-Chloroallyl aldehyde + H2O <=> cis-3-Chloroacrylic acid + 2 H+ (R05238, EC 1.2.1.3). Catalysed by aldehyde dehydrogenase (NAD+): RSO67_25355, RSO67_25720.
cis-3-Chloroallyl aldehyde <=> cis-3-Chloro-2-propene-1-ol. cis-3-Chloro-2-propene-1-ol + NAD+ <=> cis-3-Chloroallyl aldehyde + NADH + H+ (R05234, EC 1.1.1.1). Catalysed by S-(hydroxymethyl)glutathione dehydrogenase / alcohol dehydrogenase: RSO67_29235.
Chloroacetic acid <=> Chloroacetaldehyde. Chloroacetaldehyde + NAD+ + H2O <=> Chloroacetic acid + NADH + H+ (R05286, EC 1.2.1.3). Catalysed by aldehyde dehydrogenase (NAD+): RSO67_25355, RSO67_25720.
4-Chlorocatechol <=> 5-Chloro-2-hydroxymuconic semialdehyde. 4-Chlorocatechol + Oxygen <=> 5-Chloro-2-hydroxymuconic semialdehyde (R05406, EC 1.13.11.2). Catalysed by catechol 2,3-dioxygenase: RSO67_24260.
D-Galactarate <=> 5-Dehydro-4-deoxy-D-glucarate. D-Galactarate <=> 5-Dehydro-4-deoxy-D-glucarate + H2O (R05608, EC 4.2.1.42). Catalysed by galactarate dehydratase: garD (RSO67_19825).
(S)-2-Aminobutanoate <=> gamma-L-Glutamyl-L-2-aminobutyrate. ATP + L-Glutamate + (S)-2-Aminobutanoate <=> ADP + Orthophosphate + gamma-L-Glutamyl-L-2-aminobutyrate (R10993, EC 6.3.2.2). Catalysed by glutamate---cysteine ligase: RSO67_20310.
gamma-L-Glutamyl-L-2-aminobutyrate <=> Ophthalmate. ATP + gamma-L-Glutamyl-L-2-aminobutyrate + Glycine <=> ADP + Orthophosphate + Ophthalmate (R10994, EC 6.3.2.3). Catalysed by glutathione synthase: gshB.
Acyl-[acyl-carrier protein] <=> Acyl phosphate. Acyl-[acyl-carrier protein] + Orthophosphate <=> Acyl phosphate + Acyl-carrier protein (R12240, EC 2.3.1.274). Catalysed by phosphate acyltransferase: plsX (RSO67_29640).
Acyl-[acyl-carrier protein] + Malonyl-[acyl-carrier protein] <=> 3-Oxoacyl-[acyl-carrier protein] + CO2 + Acyl-carrier protein (R02768, EC 2.3.1.41). Catalysed by 3-oxoacyl-[acyl-carrier-protein] synthase I: fabB.

Other genes on the map
ccoN (RSO67_15655): cytochrome c oxidase cbb3-type subunit I [K00404; EC 7.1.1.9]
ccoN (RSO67_16885): cytochrome c oxidase cbb3-type subunit I [K00404; EC 7.1.1.9]
ccoO (RSO67_15650): cytochrome c oxidase cbb3-type subunit II [K00405]
ccoO (RSO67_16880): cytochrome c oxidase cbb3-type subunit II [K00405]
ccoP (RSO67_15640): cytochrome c oxidase cbb3-type subunit III [K00406]
ccoP (RSO67_16870): cytochrome c oxidase cbb3-type subunit III [K00406]
RSO67_16875: cbb3-type cytochrome c oxidase subunit 3 [K00407]
petA (RSO67_21935): ubiquinol-cytochrome c reductase iron-sulfur subunit [K00411; EC 7.1.1.8]
RSO67_20435: F0F1 ATP synthase subunit B' [K02109]
atpA (RSO67_17320): F-type H+/Na+-transporting ATPase subunit alpha [K02111; EC 7.1.2.2, 7.2.2.1]
atpD (RSO67_17330): F-type H+/Na+-transporting ATPase subunit beta [K02112; EC 7.1.2.2, 7.2.2.1]
RSO67_20395: cytochrome c oxidase subunit 3 [K02276; EC 7.1.1.9]
cyoC (RSO67_16830): cytochrome o ubiquinol oxidase subunit III [K02299]
cyoD (RSO67_16825): cytochrome o ubiquinol oxidase subunit IV [K02300]
waaF (RSO67_27790): lipopolysaccharide heptosyltransferase II [K02843; EC 2.4.99.24]
RSO67_26850: penicillin-binding protein 2 [K03587; EC 3.4.16.4]
mtgA (RSO67_21425): peptidoglycan glycosyltransferase [K03814; EC 2.4.99.28]
RSO67_26515: PDR/VanB family oxidoreductase [K03863]
pbpC (RSO67_02130): penicillin-binding protein 1C [K05367; EC 2.4.99.28]
RSO67_05365: serine hydrolase [K07258; EC 3.4.16.4]

Modules complete in this genome
Valine/isoleucine biosynthesis, pyruvate => valine / 2-oxobutanoate => isoleucine (M00019)
Cysteine biosynthesis, serine => cysteine (M00021)
Shikimate pathway, phosphoenolpyruvate + erythrose-4P => chorismate (M00022)
Tryptophan biosynthesis, chorismate => tryptophan (M00023)
Histidine biosynthesis, PRPP => histidine (M00026)
Adenine ribonucleotide biosynthesis, IMP => ADP,ATP (M00049)
Guanine ribonucleotide biosynthesis, IMP => GDP,GTP (M00050)
Cytochrome c oxidase, cbb3-type (M00156)
Polyamine biosynthesis, arginine => ornithine => putrescine (M00134)
beta-Oxidation, acyl-CoA synthesis (M00086)
NADH:quinone oxidoreductase, prokaryotes (M00144)
Succinate dehydrogenase, prokaryotes (M00149)
Citrate cycle, first carbon oxidation, oxaloacetate => 2-oxoglutarate (M00010)
Citrate cycle, second carbon oxidation, 2-oxoglutarate => oxaloacetate (M00011)
Glyoxylate cycle (M00012)
Glycolysis, core module involving three-carbon compounds (M00002)
Gluconeogenesis, oxaloacetate => fructose-6P (M00003)
Pentose phosphate pathway, oxidative phase, glucose-6P => ribulose-5P (M00006)
Glutathione biosynthesis, glutamate => glutathione (M00118)
Pentose phosphate pathway, non-oxidative phase, fructose-6P => ribose-5P (M00007)
Proline biosynthesis, glutamate => proline (M00015)
Lysine biosynthesis, succinyl-DAP pathway, aspartate => lysine (M00016)
Coenzyme A biosynthesis, pantothenate => CoA (M00120)
Cobalamin biosynthesis, cobyrinate a,c-diamide => cobalamin (M00122)
Assimilatory sulfate reduction, sulfate => H2S (M00176)
Cytochrome bc1 complex respiratory unit (M00151)
Cytochrome c oxidase, prokaryotes (M00155)
UDP-Glc biosynthesis, Glc => UDP-Glc (M00549)
Glycine cleavage system (M00621)
Cytochrome o ubiquinol oxidase (M00417)
Assimilatory nitrate reduction, nitrate => ammonia (M00531)
Sulfur oxidation, SOX system, thiosulfate => sulfate (M00595)
Catechol ortho-cleavage, catechol => 3-oxoadipate (M00568)
Isoleucine biosynthesis, threonine => 2-oxobutanoate => isoleucine (M00570)
F-type ATPase, prokaryotes and chloroplasts (M00157)
Phosphate acetyltransferase-acetate kinase pathway, acetyl-CoA => acetate (M00579)
Leucine biosynthesis, 2-oxoisovalerate => 2-oxoisocaproate (M00432)
Fatty acid biosynthesis, elongation (M00083)
CAM (Crassulacean acid metabolism), dark (M00168)
beta-Oxidation (M00087)
Phosphatidylethanolamine (PE) biosynthesis, PA => PS => PE (M00093)
Arginine biosynthesis, ornithine => arginine (M00844)
Lipoic acid biosynthesis, plants and bacteria, octanoyl-ACP => dihydrolipoyl-E2/H (M00881)
Pyrimidine deoxyribonucleotide biosynthesis, UDP => dTTP (M00938)
Proline degradation, proline => glutamate (M00970)
UDP-GlcNAc biosynthesis, prokaryotes, Fru-6P => UDP-GlcNAc (M00909)
UDP-MurNAc biosynthesis, Fru-6P => UDP-MurNAc (M00995)
PreQ1 biosynthesis, GTP => 7-Aminomethyl-7-deazaguanine (M00988)
